communityA_742726_3_modelXA_1165092_3_model (LuisSoares/MMinte): genome-scale metabolic model of Barnesiella intestinihominis YIT 11860
File communityA_742726_3_modelXA_1165092_3_model.xml in the GitHub repository LuisSoares/MMinte.

The model has 2620 reactions, 2743 metabolites and 1718 genes. Metabolites by compartment: cytosol_0 2462, extracellular_0 158, compartment u 123.
The model file names no subsystems; reactions are grouped by the subsystem or pathway that their identifiers have in BiGG, VMH, KEGG or MetaCyc, so a group may be only a fragment of its pathway.

Subsystems (reactions, genes):
- Reactions with no subsystem: 2149, 1513
- Transport: 348, 205
- Exchange and demand reactions: 123, 0

Biomass reaction GramNegativeBiomass auto biomass: 35.5403 H2O + 40.1102 ATP + 0.00309647 NAD + 0.00309647 NADP + 0.00309647 CoA + 0.00309647 FAD + 0.00309647 Pyridoxal phosphate + 0.00309647 S Adenosyl L methionine + 0.219088 L Glutamate + 0.00309647 Heme + 0.00309647 Mn2 + 0.50987 Glycine + 0.00309647 Zn2 + 0.427934 L Alanine + 0.135407 GTP + 0.285438 L Lysine + 0.200831 L Aspartate + 0.00309647 GSH + 0.00309647 Sulfate + 0.246697 L Arginine + 0.0841036 CTP + 0.219088 L Glutamine + 0.179456 L Serine + 0.00309647 TPP + 0.00309647 Cu2 + 0.127801 L Methionine + 0.0908319 UTP + 0.00309647 Ca2 + 0.0472019 L Tryptophan + 0.154519 L Phenylalanine + 0.120677 L Tyrosine + 0.0761465 L Cysteine + 0.00309647 Tetrahydrofolate + 0.00309647 Cl + 0.375389 L Leucine + 0.0179731 dATP + 0.00309647 Putrescine + 0.0792636 L Histidine + 0.184355 L Proline + 0.200831 L Asparagine + 0.00309647 Co2 + 0.352233 L Valine + 0.211073 L Threonine + 0.00309647 Calomide + 0.00309647 10 Formyltetrahydrofolate + 0.00309647 K + 0.00309647 Riboflavin + 0.0140702 dGTP + 0.00309647 Mg + 0.00309647 Spermidine + 0.241799 L Isoleucine + 0.00309647 5 Methyltetrahydrofolate + 0.0140702 dCTP + 0.0179731 TTP + 0.00309647 Siroheme + 0.0250106 Bactoprenyl diphosphate + 0.00309647 Fe2 + 0.00309647 fe3 + 0.00309647 ACP + 0.00309647 2 Demethylmenaquinone 8 + 0.0250106 core oligosaccharide lipid A + 0.00309647 Menaquinone 8 + 0.010648 phosphatidylethanolamine dioctadecanoyl + 0.010648 Phosphatidylglycerol dioctadecanoyl + 0.00309647 Ubiquinone 8 + 0.0250106 Peptidoglycan polymer n subunits + 0.010648 Diisoheptadecanoylphosphatidylethanolamine + 0.010648 Dianteisoheptadecanoylphosphatidylethanolamine + 0.010648 Diisoheptadecanoylphosphatidylglycerol + 0.010648 Dianteisoheptadecanoylphosphatidylglycerol + 0.010648 Stearoylcardiolipin B subtilis + 0.010648 Isoheptadecanoylcardiolipin B subtilis + 0.010648 Anteisoheptadecanoylcardiolipin B subtilis + Protein biosynthesis + DNA replication + RNA transcription => 40 ADP + 39.9969 Phosphate + 0.484605 PPi + 40 H + 0.00309647 Dimethylbenzimidazole + 0.00309647 Cobinamide + Biomass + 0.00309647 apo ACP + 0.0250106 Peptidoglycan polymer n 1 subunits

Biomass reaction GramPositiveBiomass auto biomass: 41.2914 ATP + 0.00793966 NAD + 0.00793966 NADP + 0.00793966 CoA + 0.00793966 FAD + 0.00793966 Pyridoxal phosphate + 0.00793966 S Adenosyl L methionine + 0.261005 L Glutamate + 0.00793966 Heme + 0.00793966 Mn2 + 0.409331 Glycine + 0.00793966 Zn2 + 0.267561 L Alanine + 0.0424026 GTP + 0.323695 L Lysine + 0.148326 L Aspartate + 0.00793966 GSH + 0.00793966 Sulfate + 0.193398 L Arginine + 0.0261242 CTP + 0.261005 L Glutamine + 0.216753 L Serine + 0.00793966 TPP + 0.00793966 Cu2 + 0.113498 L Methionine + 0.0282247 UTP + 0.00793966 Ca2 + 0.0544956 L Tryptophan + 0.176189 L Phenylalanine + 41.257 H + 0.11104 L Tyrosine + 0.056954 L Cysteine + 0.00793966 Tetrahydrofolate + 0.00793966 Cl + 0.34746 L Leucine + 0.0152114 dATP + 0.00793966 Putrescine + 0.0819482 L Histidine + 0.161028 L Proline + 0.148326 L Asparagine + 0.00793966 Co2 + 0.307716 L Valine + 0.186842 L Threonine + 0.00793966 Calomide + 0.00793966 10 Formyltetrahydrofolate + 0.00793966 K + 0.00793966 Riboflavin + 0.0116638 dGTP + 0.00793966 Mg + 0.00793966 Spermidine + 0.270429 L Isoleucine + 0.00793966 5 Methyltetrahydrofolate + 0.0116638 dCTP + 0.0152114 TTP + 0.00793966 Siroheme + 0.00180606 Bactoprenyl diphosphate + 0.00793966 Fe2 + 0.00793966 fe3 + 0.00180606 tcam + 0.00793966 ACP + 0.00793966 2 Demethylmenaquinone 8 + 0.00793966 Menaquinone 8 + 0.00858713 phosphatidylethanolamine dioctadecanoyl + 0.00858713 Phosphatidylglycerol dioctadecanoyl + 0.00793966 Ubiquinone 8 + 0.00180606 Peptidoglycan polymer n subunits + 0.00180606 glycerol teichoic acid n45 linked unsubstituted + 0.00180606 glycerol teichoic acid n45 linked D ala substituted + 0.00180606 glycerol teichoic acid n45 linked glucose substituted + 0.00858713 Diisoheptadecanoylphosphatidylethanolamine + 0.00858713 Dianteisoheptadecanoylphosphatidylethanolamine + 0.00858713 Diisoheptadecanoylphosphatidylglycerol + 0.00858713 Dianteisoheptadecanoylphosphatidylglycerol + 0.00180606 Stearoyllipoteichoic acid n24 linked unsubstituted + 0.00180606 Isoheptadecanoyllipoteichoic acid n24 linked unsubstituted + 0.00180606 Anteisoheptadecanoyllipoteichoic acid n24 linked unsubstituted + 0.00180606 Stearoyllipoteichoic acid n24 linked glucose substituted + 0.00180606 Isoheptadecanoyllipoteichoic acid n24 linked glucose substituted + 0.00180606 Anteisoheptadecanoyllipoteichoic acid n24 linked glucose substituted + 0.00180606 Stearoyllipoteichoic acid n24 linked N acetyl D glucosamine + 0.00180606 Isoheptadecanoyllipoteichoic acid n24 linked N acetyl D glucosamine + 0.00180606 Anteisoheptadecanoyllipoteichoic acid n24 linked N acetyl D glucosamine + 0.00180606 Stearoyllipoteichoic acid n24 linked D alanine substituted + 0.00180606 Isoheptadecanoyllipoteichoic acid n24 linked D alanine substituted + 0.00180606 Anteisoheptadecanoyllipoteichoic acid n24 linked D alanine substituted + 0.00858713 Stearoylcardiolipin B subtilis + 0.00858713 Isoheptadecanoylcardiolipin B subtilis + 0.00858713 Anteisoheptadecanoylcardiolipin B subtilis + Protein biosynthesis + DNA replication + RNA transcription => 45.354 H2O + 41.257 ADP + 41.2491 Phosphate + 0.184897 PPi + 0.00793966 Dimethylbenzimidazole + 0.00793966 Cobinamide + Biomass + 0.00793966 apo ACP + 0.00722423 Peptidoglycan polymer n 1 subunits